Respiratory Complex I in an organism or community that the file does not name
Subsystem of TBepi2754Balanced (celawson87/reverseEcology), a genome-scale metabolic model of an organism or community that the file does not name. It holds 4 reactions and 16 genes.

reaction | equation | compartment | EC | gene rule | PMID
rxn10122: NADH dehydrogenase (ubiquinone-8 & 3.5 protons) | 4.5 H+ [cytoplasm] + NADH [cytoplasm] + Ubiquinone-8 [cytoplasm] <-> NAD [cytoplasm] + 3.5 H+ [extracellular] + Ubiquinol-8 [cytoplasm] | several | 1.6.5.3 | kb|g.236047.CDS.265 and kb|g.236047.CDS.264 and kb|g.236047.CDS.266 and kb|g.236047.CDS.262 and kb|g.236047.CDS.271 and kb|g.236047.CDS.268 and kb|g.236047.CDS.274 and kb|g.236047.CDS.267 and kb|g.236047.CDS.263 and kb|g.236047.CDS.270 and kb|g.236047.CDS.269 and kb|g.236047.CDS.273 and kb|g.236047.CDS.275 and kb|g.236047.CDS.272 | -
rxn08976: NADH dehydrogenase (demethylmenaquinone-8 & 0 protons) | H+ + NADH + 2-Demethylmenaquinone 8 -> NAD + 2-Demethylmenaquinol 8 | cytoplasm | 1.6.5.3 | kb|g.236047.CDS.260 or kb|g.236047.CDS.1196 | -
rxn08975: NADH dehydrogenase (ubiquinone-8 ) | H+ + NADH + Ubiquinone-8 -> NAD + Ubiquinol-8 | cytoplasm | 1.6.5.3 | kb|g.236047.CDS.260 or kb|g.236047.CDS.1196 | -
rxn08971: NADH dehydrogenase (menaquinone-8 & 0 protons) | H+ + NADH + Menaquinone 8 -> NAD + Menaquinol 8 | cytoplasm | 1.6.5.3 | kb|g.236047.CDS.260 or kb|g.236047.CDS.1196 | -